Taurine and hypotaurine metabolism in Arabidopsis thaliana
Subsystem of AraGEM2010_copy (LucianaMartins26/DielModels), a genome-scale metabolic model of Arabidopsis thaliana. It holds 6 reactions and 1 gene.
The model file names no subsystems; reactions are grouped by the subsystem or pathway that their identifiers have in BiGG, VMH, KEGG or MetaCyc, so a group may be only a fragment of its pathway.

- L-Cysteate -> CO2_c + Taurine in the c_Day. glutamate decarboxylase 2 (GAD 2), no gene assigned.
- Taurine + (5-L-Glutamyl)-peptide -> 5-L-Glutamyl-taurine + Peptide in the c_Day. gamma-glutamyltranspeptidase family protein, encoded by GGT1 [AT4G39640].
- 3-Sulfino-L-alanine -> CO2_c + Hypotaurine in the c_Day. glutamate decarboxylase 2 (GAD 2), no gene assigned.
- L-Cysteate -> CO2_c + Taurine in the c_Night. glutamate decarboxylase 2 (GAD 2), no gene assigned.
- Taurine + (5-L-Glutamyl)-peptide -> 5-L-Glutamyl-taurine + Peptide in the c_Night. gamma-glutamyltranspeptidase family protein, encoded by GGT1 [AT4G39640].
- 3-Sulfino-L-alanine -> CO2_c + Hypotaurine in the c_Night. glutamate decarboxylase 2 (GAD 2), no gene assigned.